A KEGG organism pathway
Organism: Dehalococcoides mccartyi CG4 (Prokaryotes > Bacteria > Chloroflexota > Dehalococcoides)
Derived from the reference map by orthology, which does not show that the pathway is active here.

[Genes]
- X793_06185: secretion system protein E [K02454; EC 7.4.2.8]
- X793_01355: preprotein translocase subunit SecD [K03072]
- X793_01350: preprotein translocase subunit SecF [K03074]
- X793_04705: preprotein translocase subunit SecE [K03073]
- X793_07170: preprotein translocase subunit SecG [K03075]
- secY (X793_02145): preprotein translocase subunit SecY [K03076]
- X793_06340: preprotein translocase subunit YajC [K03210]
- X793_01850: preprotein translocase subunit SecA [K03070; EC 7.4.2.8]
- X793_07365: preprotein translocase subunit TatA [K03116]
- X793_07370: primosome subunit DnaD [K03116]
- X793_07375: preprotein translocase subunit TatA [K03116]
- X793_07360: preprotein translocase subunit TatC [K03118]

This pathway is Bacterial secretion system - Dehalococcoides mccartyi CG4.
KEGG pathway dmy03070
Class: Environmental Information Processing > Membrane transport
